ethanol degradation I in an organism or community that the file does not name
Subsystem of Cecum.out.p_ctg.gfa.seq.fa.len.circular.fa.009 (ParkinsonLab/ChickenGIT_modeling), a genome-scale metabolic model of an organism or community that the file does not name. It holds 19 reactions and 3 genes.

1. Ethanol:NAD+ oxidoreductase, EC 1.1.1.1
   NAD + Ethanol <=> H+ + NADH + Acetaldehyde  (cytosol)
   Genes: Cecum_out_p_ctg_gfa_seq_fa_len_circular__1164390_1166792

2. acetaldehyde:NAD+ oxidoreductase (CoA-acetylating), EC 1.2.1.10
   NAD + CoA + Acetaldehyde <=> H+ + NADH + Acetyl-CoA  (cytosol)
   Genes: Cecum_out_p_ctg_gfa_seq_fa_len_circular__1164390_1166792

3. Glycerol:NAD+ oxidoreductase, EC 1.1.1.1
   NAD + Glycerol <=> H+ + NADH + D-Glyceraldehyde  (cytosol)
   Genes: Cecum_out_p_ctg_gfa_seq_fa_len_circular__1164390_1166792

4. butanal:NAD+ oxidoreductase (CoA-acylating), EC 1.2.1.57
   NAD + CoA + Butanal <=> H+ + NADH + Butyryl-CoA  (cytosol)
   Genes: Cecum_out_p_ctg_gfa_seq_fa_len_circular__1164324_1166786

5. Retinol:NAD+ oxidoreductase, EC 1.1.1.1
   NAD + Retinol <=> H+ + NADH + Retinal  (cytosol)
   Genes: Cecum_out_p_ctg_gfa_seq_fa_len_circular__1164390_1166792

6. Propane-1,3-diol:NAD+ 1-oxidoreductase, EC 1.1.1.1
   H+ + NADH + Propanal <=> NAD + Optal  (cytosol)
   Genes: Cecum_out_p_ctg_gfa_seq_fa_len_circular__1164390_1166792 or Cecum_out_p_ctg_gfa_seq_fa_len_circular__183885_182737

7. Phenylethylalcohol:NAD+ oxidoreductase, EC 1.1.1.1
   NAD + 2-phenylethanol <=> H+ + NADH + alpha-Tolualdehyde  (cytosol)
   Genes: Cecum_out_p_ctg_gfa_seq_fa_len_circular__1164390_1166792

8. 4-Hydroxyphenylethanol:NAD+ oxidoreductase, EC 1.1.1.1
   NAD + Tyrosol <=> H+ + NADH + 4-Hydroxyphenylacetaldehyde  (cytosol)
   Genes: Cecum_out_p_ctg_gfa_seq_fa_len_circular__1164390_1166792

9. rxn03282, EC 1.1.1.1
   NAD + 5beta-Cholestane-3alpha,7alpha,26-triol <=> H+ + NADH + 3alpha,7alpha-Dihydroxy-5beta-cholestan-26-al  (cytosol)
   Genes: Cecum_out_p_ctg_gfa_seq_fa_len_circular__1164390_1166792

10. 3,4-Dihydroxyphenylethyleneglycol:NAD+ oxidoreductase, EC 1.1.1.1
   NAD + 3,4-Dihydroxyphenylethyleneglycol <=> H+ + NADH + 3,4-Dihydroxymandelaldehyde  (cytosol)
   Genes: Cecum_out_p_ctg_gfa_seq_fa_len_circular__1164390_1166792

11. 3-Methylbutanol:NAD(P) oxidoreductase, EC 1.1.1.1
   NAD + Isoamyl alcohol <=> H+ + NADH + 3-Methylbutanal  (cytosol)
   Genes: Cecum_out_p_ctg_gfa_seq_fa_len_circular__1164390_1166792

12. 1-hydroxymethylnaphthalene:NAD+ oxidoreductase, EC 1.1.1.1
   NAD + 1-Naphthalenemethanol <=> H+ + NADH + 1-Naphthaldehyde  (cytosol)
   Genes: Cecum_out_p_ctg_gfa_seq_fa_len_circular__1164390_1166792

13. (2-naphthyl)methanol:NAD+ oxidoreductase, EC 1.1.1.1
   NAD + (2-Naphthyl)methanol <=> H+ + NADH + 2-Naphthaldehyde  (cytosol)
   Genes: Cecum_out_p_ctg_gfa_seq_fa_len_circular__1164390_1166792

14. Trichloroethanol:NAD+ oxidoreductase, EC 1.1.1.1
   H+ + NADH + Chloral hydrate => H2O + NAD + Trichloroethanol  (cytosol)
   Genes: Cecum_out_p_ctg_gfa_seq_fa_len_circular__1164390_1166792

15. alcophosphamide:NAD+ oxidoreductase, EC 1.1.1.1
   H+ + NADH + Aldophosphamide <=> NAD + Alcophosphamide  (cytosol)
   Genes: Cecum_out_p_ctg_gfa_seq_fa_len_circular__1164390_1166792

16. 2-phenyl-1,3-propanediol monocarbamate:NAD+ oxidoreductase, EC 1.1.1.1
   NAD + 2-Phenyl-1,3-propanediol monocarbamate <=> H+ + NADH + 3-Carbamoyl-2-phenylpropionaldehyde  (cytosol)
   Genes: Cecum_out_p_ctg_gfa_seq_fa_len_circular__1164390_1166792

17. 4-hydroxy-5-phenyltetrahydro-1,3-oxazin-2-one:NAD+ oxidoreductase, EC 1.1.1.1
   NAD + 4-Hydroxy-5-phenyltetrahydro-1,3-oxazin-2-one <=> H+ + NADH + 5-Phenyl-1,3-oxazinane-2,4-dione  (cytosol)
   Genes: Cecum_out_p_ctg_gfa_seq_fa_len_circular__1164390_1166792

18. trans-3-Chloro-2-propene-1-ol:NAD+ oxidoreductase, EC 1.1.1.1
   NAD + trans-3-Chloro-2-propene-1-ol <=> H+ + NADH + 3-Chloroallyl aldehyde  (cytosol)
   Genes: Cecum_out_p_ctg_gfa_seq_fa_len_circular__1164390_1166792

19. cis-3-Chloro-2-propene-1-ol:NAD+ oxidoreductase, EC 1.1.1.1
   NAD + cis-3-Chloro-2-propene-1-ol <=> H+ + NADH + cis-3-Chloroallyl aldehyde  (cytosol)
   Genes: Cecum_out_p_ctg_gfa_seq_fa_len_circular__1164390_1166792

Genes: Cecum_out_p_ctg_gfa_seq_fa_len_circular__1164390_1166792, Cecum_out_p_ctg_gfa_seq_fa_len_circular__1164324_1166786, Cecum_out_p_ctg_gfa_seq_fa_len_circular__183885_182737